CDP-diacylglycerol biosynthesis III in Oribacterium sinus F0268
Subsystem of Generated by homology with MetaCyc database (JunGeng/Microbiota-D3), a genome-scale metabolic model of Oribacterium sinus F0268. It holds 3 reactions and 3 genes.

1. glycerol-3-phosphate dehydrogenase (GLYC3PDEHYDROGBIOSYN-RXN), EC 1.1.1.94
   glycerone phosphate + NADH-P-OR-NOP + H+ => sn-glycerol 3-phosphate + NAD(P)+  (system)
   Genes: WP_007156080.1

2. phosphatidate cytidylyltransferase;CTP:phosphatidate cytidyltransferase;CDP-diacylglycerol synthase (CDPDIGLYSYN-RXN), EC 2.7.7.41
   CTP + 1-acyl-2-hexadecenoyl-sn-glycero-3-phosphate + H+ => CDP-DAG + diphosphate  (system)
   Genes: WP_007156172.1

3. phosphate acyltransferase (RXN-9590)
   Acyl-[acyl-carrier protein] + phosphate <=> Acyl carrier protein + Acyl-Phosphates  (system)
   Genes: WP_007156154.1